Latilactobacillus_curvatus_ELA204100_testmultiplegenomes (TheMEMOLab/SalmonMicrobialGenomeAtlas_SMGA): Vitamin B2 metabolism
Organism: Latilactobacillus curvatus
4 reactions and 4 genes.

- ATP + GTP => AMP + Guanosine 3-diphosphate 5-triphosphate + H+ in the cytosol. GTP diphosphokinase (EC 2.7.6.5), encoded by Latilactobacillus_curvatus_ELA204100__testmultiplegenomes.RAST.CDS.839 or Latilactobacillus_curvatus_ELA204100__testmultiplegenomes.RAST.CDS.152.
- ATP + Riboflavin => ADP + FMN + H+ in the cytosol. Riboflavin Kinase (EC 2.7.1.26), encoded by Latilactobacillus_curvatus_ELA204100__testmultiplegenomes.RAST.CDS.366.
- ATP + FMN + H+ => FAD + Diphosphate in the cytosol. FMN Adenylyltransferase (EC 2.7.7.2), encoded by Latilactobacillus_curvatus_ELA204100__testmultiplegenomes.RAST.CDS.366.
- FMN + H+ + NADPH => Reduced FMN + NADP+ in the cytosol. FMN reductase (EC 1.5.1.-, 1.5.1.38, 1.5.1.39), encoded by Latilactobacillus_curvatus_ELA204100__testmultiplegenomes.RAST.CDS.1799.